One subsystem of Model Exported from COBRA Toolbox (emilpaulitz/PCM), a genome-scale metabolic model of an organism or community that the file does not name: 3 reactions.

reaction | equation | compartment | EC | gene rule | PMID
L-cysteine hydrogen-sulfide-lyase (adding HCN) | Cysteine + Hydrogen cyanide <=> H+, proton + Hydrosulfide + 3-Cyano-L-alanine | chloroplast | 4.4.1.9 | - | -
L-asparagine hydro-lyase (3-cyanoalanine-forming) | H2O, water + 3-Cyano-L-alanine => L-Asparagine | chloroplast | 3.5.5.4, 4.2.1.65 | - | -
Boundary reactions, chloroplast, leaves the system: Hydrogen cyanide.

Subsystem: HCN detoxification